Organism: Bos taurus
Category: Metabolic
Propagated by homology from PW040033

## Description
A triglyceride (TG, triacylglycerol, TAG, or triacylglyceride) is an ester derived from glycerol and three fatty acids. Triglycerides are the main constituents of body fat in humans and other animals, as well as vegetable fat. They are also present in the blood to enable the bidirectional transference of adipose fat and blood glucose from the liver, and are a major component of human skin oils (Wikipedia). De novo biosynthesis of triglycerides is also known as the phosphatidic acid pathway, and it is mainly associated with the liver and adipose tissue. All membrane-localized enzymes are coloured dark green in the image. First, dihydroxyacetone phosphate (or glycerone phosphate) from glycolysis is used by the cytosolic enzyme glycerol-3-phosphate dehydrogenase [NAD(+)] to synthesize sn-glycerol 3-phosphate. Second, the mitochondrial outer membrane enzyme glycerol-3-phosphate acyltransferase esterifies an acyl-group to the sn-1 position of sn-glycerol 3-phosphate to form 1-acyl-sn-glycerol 3-phosphate (lysophosphatidic acid or LPA). The next three steps are localized to the endoplasmic reticulum membrane. The enzyme 1-acyl-sn-glycerol-3-phosphate acyltransferase converts LPA into phosphatidic acid (1,2-diacyl-sn-glycerol 3-phosphate) by esterifying an acyl-group to the sn-2 position of the glycerol backbone. Next, magnesium-dependent phosphatidate phosphatase catalyzes the conversion of phosphatidic acid into diacylglycerol. Last, the enzyme diacylglycerol O-acyltransferase synthesizes triacylglycerol from diacylglycerol and a fatty acyl-CoA.

## Proteins
Glycerol-3-phosphate dehydrogenase [NAD(+)], cytoplasmic (GPD1, Q5EA88); Dihydroxyacetone phosphate acyltransferase (GNPAT, A4IF87); Lipin 1 (LPIN1, E1BPE8); Diacylglycerol O-acyltransferase 1 (DGAT1, Q8MK44); 1-acyl-sn-glycerol-3-phosphate acyltransferase alpha (AGPAT1, Q95JH2)

## Metabolites
Anteisopentacosanoyl-CoA; Anteisotridecanoyl-CoA; Coenzyme A; DG(a-25:0/a-13:0/0:0); Dihydroxyacetone phosphate; Glycerol 3-phosphate; Hydrogen Ion; Isododecanoyl-CoA; LPA(a-25:0/0:0); NAD; NADH; PA(a-25:0/a-13:0); Phosphate; TG(a-25:0/a-13:0/i-12:0); Water

## Reactions
1. NADH + Dihydroxyacetone phosphate + Hydrogen Ion => NAD + Glycerol 3-phosphate; catalysed by Glycerol-3-phosphate dehydrogenase [NAD(+)], cytoplasmic (GPD1)
2. Anteisopentacosanoyl-CoA + Glycerol 3-phosphate => Coenzyme A + LPA(a-25:0/0:0); catalysed by Dihydroxyacetone phosphate acyltransferase (GNPAT)
3. Transport: LPA(a-25:0/0:0) [Mitochondrial Outer Membrane] => LPA(a-25:0/0:0) [Endoplasmic Reticulum Membrane]
4. LPA(a-25:0/0:0) + Anteisotridecanoyl-CoA => Coenzyme A + PA(a-25:0/a-13:0); catalysed by 1-acyl-sn-glycerol-3-phosphate acyltransferase alpha (AGPAT1)
5. PA(a-25:0/a-13:0) + Water => DG(a-25:0/a-13:0/0:0) + Phosphate; catalysed by Lipin 1 (LPIN1)
6. Isododecanoyl-CoA + DG(a-25:0/a-13:0/0:0) => Coenzyme A + TG(a-25:0/a-13:0/i-12:0); catalysed by Diacylglycerol O-acyltransferase 1 (DGAT1)

## Linked pathways
Glycolysis via Dihydroxyacetone phosphate

## References
PMID 8944226

Pathway: De Novo Triacylglycerol Biosynthesis TG(a-25:0/a-13:0/i-12:0) (SMP0110803, PW111846)